Path2Models BMID000000142616: Selenocompound metabolism
Organism: Saccharothrix espanaensis (strain ATCC 51144 / DSM 44229 / JCM 9112 / NBRC 15066 / NRRL 15764)
8 reactions and 14 genes.
The model assigns no subsystems; reactions are grouped by the KEGG pathway of their KEGG reaction, so a group may be only a fragment of its pathway. Arrows are two-way because the pipeline did not curate directions.

- 2 H(+) + 3 H2O + 3 NADP(+) + hydrogen selenide ⇌ 5 H(+) + selenous acid + 3 NADPH in the intracellular. Hydrogen selenide:NADP+ oxidoreductase (EC 1.8.1.2, 1.8.1.9), encoded by BN6_08050 or BN6_85270. KEGG R03596.
- H(+) + L-alanine zwitterion + an oxidized electron acceptor + hydrogen selenide ⇌ AH2 + L-selenocysteine zwitterion in the intracellular. L-selenocysteine selenide-lyase (L-alanine-forming) (EC 4.4.1.16), encoded by BN6_44940 or BN6_55150 or BN6_62290. KEGG R03599.
- 2 H(+) + selenic acid + ATP ⇌ 2 H(+) + diphosphate(3-) + adenosine 5'-phosphoselenate in the intracellular. ATP:selenate adenylyltransferase (EC 2.7.7.4), encoded by BN6_14810 or BN6_56640 or BN6_56650. KEGG R04929.
- diphosphate(3-) + AMP + Sem-tRNA(Met) ⇌ L-selenomethionine + ATP + tRNA(Met) in the intracellular. Selenomethionine:tRNAMet ligase (AMP-forming) (EC 6.1.1.10), encoded by BN6_06970 or BN6_51350. KEGG R04773.
- NH4(+) + 2-oxobutanoate + methylselenol ⇌ L-selenomethionine + H2O in the intracellular. Selenomethionine methanethiol-lyase (deaminating) (EC 4.4.1.1, 4.4.1.11), encoded by BN6_30650. KEGG R04770.
- 5 H(+) + L-selenomethionine + tetrahydropteroyltri-L-glutamate(4-) ⇌ 5 H(+) + selenohomocysteine + 5-methyltetrahydropteroyltri-L-glutamate(4-) in the intracellular. 5-methyltetrahydropteroyltri-L-glutamate:L-selenohomocysteine Se-methyltransferase (EC 2.1.1.13, 2.1.1.14), encoded by BN6_27770 or BN6_32790 or BN6_49220. KEGG R09365.
- H2O + Se-methyl-L-selenocysteine zwitterion ⇌ NH4(+) + pyruvate + methylselenol in the intracellular. Se-methyl-L-selenocysteine methaneselenol-lyase (deaminating; pyruvate-forming) (EC 4.4.1.16), encoded by BN6_44940 or BN6_55150 or BN6_62290. KEGG R09366.
- 2 H2O + 2 NADP(+) + methylselenol ⇌ 2 H(+) + Methylselenic acid + 2 NADPH in the intracellular. methaneselenol:NADP+ oxidoreductase (EC 1.8.1.9), encoded by BN6_08050 or BN6_85270. KEGG R09372.